One subsystem of 726.440 (emmamglass/Bacterial_Pathogens_GENRE_Database), a genome-scale metabolic model of Haemophilus haemolyticus: 22 reactions and 18 genes.
The model file names no subsystems; reactions are grouped by the subsystem or pathway that their identifiers have in BiGG, VMH, KEGG or MetaCyc, so a group may be only a fragment of its pathway.
Identifiers like hay:C3V42_06680 are KEGG genes, often of other species, which seem to stand in for this genome's matching genes.

1. N-Acetylneuraminate pyruvate-lyase (N-acetyl-D-mannosamine-forming), EC 4.1.3.3
   5-acetamido-3,5-dideoxy-D-glycero-beta-D-galacto-non-2-ulopyranosonate <-> N-Acetyl-D-mannosamine + Pyruvate  (cytosol)
   Genes: hay:C3V42_06680

2. ATP:N-acyl-D-mannosamine 6-phosphotransferase, EC 2.7.1.60
   ATP + N-Acetyl-D-mannosamine <-> N-Acetylmannosamine 6-phosphate + ADP + H+  (cytosol)
   Genes: hhz:NCTC10839_01818

3. N-Acetyl-D-glucosamine 6-phosphate 2-epimerase, EC 5.1.3.9
   N-Acetyl-D-glucosamine 6-phosphate <-> N-Acetylmannosamine 6-phosphate  (cytosol)
   Genes: hay:C3V42_06665

4. Protein-N(pai)-phosphohistidine:sugar N(pai)-phosphotransferase, EC 2.7.1.69
   N-Acetylmuramate + Protein N-pros-phosphohistidine <-> 2-acetamido-3-O-[(1R)-1-carboxylatoethyl]-2-deoxy-6-O-phosphonato-beta-D-glucopyranose + Protein histidine  (cytosol)
   Genes: hhz:NCTC10839_01188

5. Protein-N(pai)-phosphohistidine:sugar N(pai)-phosphotransferase, EC 2.7.1.69
   N-Acetyl-beta-D-glucosamine + Protein N-pros-phosphohistidine <-> N-Acetyl-D-glucosamine 6-phosphate + Protein histidine  (cytosol)
   Genes: hhz:NCTC10839_01823

6. Atp:N-Acetyl-D-Glucosamine 6-Phosphotransferase, EC 2.7.1.59
   N-Acetyl-beta-D-glucosamine + ATP <-> N-Acetyl-D-glucosamine 6-phosphate + ADP + H+  (cytosol)
   Genes: hip:CGSHiEE_02450

7. N-Acetylmuramate 6-Phosphate Hydro-Lyase (N-Acetyl-D-Glucosamine 6-Phosphate Forming), EC 4.2.1.126
   2-acetamido-3-O-[(1R)-1-carboxylatoethyl]-2-deoxy-6-O-phosphonato-beta-D-glucopyranose + H2O <-> D-Lactate + N-Acetyl-D-glucosamine 6-phosphate  (cytosol)
   Genes: hay:C3V42_04400

8. N-Acetyl-D-glucosamine-6-phosphate amidohydrolase, EC 3.5.1.25
   H2O + N-Acetyl-D-glucosamine 6-phosphate <-> Acetate + D-Glucosamine phosphate  (cytosol)
   Genes: hay:C3V42_06690

9. Phosphoglucosamine Mutase, EC 5.4.2.10
   D-Glucosamine phosphate <-> D-Glucosamine1-phosphate  (cytosol)
   Genes: hay:C3V42_00375

10. Glucosamine-1-Phosphate N-Acetyltransferase, EC 2.3.1.157
   Acetyl-CoA + D-Glucosamine1-phosphate -> CoA + H+ + N-Acetyl-D-glucosamine1-phosphate  (cytosol)
   Genes: hhz:NCTC10839_00568

11. Udp-N-Acetylglucosamine Diphosphorylase, EC 2.7.7.23
   N-Acetyl-D-glucosamine1-phosphate + UTP <-> PPi + UDP-N-acetylglucosamine  (cytosol)
   Genes: hhz:NCTC10839_00568

12. Phosphoenolpyruvate:Udp-N-Acetyl-D-Glucosamine 1-Carboxyvinyl-Transferase, EC 2.5.1.7
   UDP-N-acetylglucosamine + Phosphoenolpyruvate -> UDP-N-acetylglucosamine enolpyruvate + Phosphate  (cytosol)
   Genes: hhz:NCTC10839_00032 or mpli:E1742_16830

13. UDP-N-acetylmuramate:NADP+ oxidoreductase, EC 1.1.1.158, 1.3.1.98
   UDP-MurNAc + NADP <-> UDP-N-acetylglucosamine enolpyruvate + NADPH + H+  (cytosol)
   Genes: hhz:NCTC10839_00243

14. UDP-N-acetylmuramate:NADP+ oxidoreductase, EC 1.1.1.158, 1.3.1.98
   UDP-MurNAc + NAD <-> NADH + H+ + UDP-N-acetylglucosamine enolpyruvate  (cytosol)
   Genes: hhz:NCTC10839_00243

15. D-Glucosamine-6-Phosphate Aminohydrolase (Ketol Isomerizing), EC 3.5.99.6
   H2O + D-Glucosamine phosphate <-> NH3 + 6-O-phosphonato-beta-D-fructofuranose  (cytosol)
   Genes: hhz:NCTC10839_01815

16. CTP:N-acetylneuraminate cytidylyltransferase, EC 2.7.7.43
   5-acetamido-3,5-dideoxy-D-glycero-beta-D-galacto-non-2-ulopyranosonate + CTP -> CMP-N-acetylneuraminate + PPi + H+  (cytosol)
   Genes: hit:NTHI1891

17. Ctp:N-Glycoloylneuraminate Cytidylyltransferase, EC 2.7.7.43
   NeuNGc + CTP -> CMP-NeuNGc + PPi + H+  (cytosol)
   Genes: hit:NTHI1891

18. chitobiose N-acetylglucosaminohydrolase, EC 3.2.1.52
   Chitobiose + H2O <-> 2 N-Acetyl-beta-D-glucosamine  (cytosol)
   Genes: hhz:NCTC10839_01867

19. [1,4-(N-Acetyl-beta-D-glucosaminyl)]n glycanohydrolase, EC 3.2.1.14
   H2O <-> N-Acetyl-D-glucosaminide  (cytosol)
   Genes: roc:HF520_08005

20. [1,4-(N-Acetyl-beta-D-glucosaminyl)]n glycanohydrolase, EC 3.2.1.14
   H2O -> N-Acetyl-beta-D-glucosamine  (cytosol)
   Genes: roc:HF520_08005

21. CDP-4-dehydro-3,6-dideoxy-D-glucose:NAD+ 3-oxydoreductase, EC 1.17.1.1
   CDP-4-dehydro-3,6-dideoxy-D-glucose + H2O + NAD <-> CDP-4-dehydro-6-deoxy-D-glucose + NADH + H+  (cytosol)
   Genes: pfl:PFL_5093

22. CDP-4-dehydro-3,6-dideoxy-D-glucose:NADP+ 3-oxydoreductase, EC 1.17.1.1
   H2O + NADP + CDP-4-dehydro-3,6-dideoxy-D-glucose <-> NADPH + H+ + CDP-4-dehydro-6-deoxy-D-glucose  (cytosol)
   Genes: pfl:PFL_5093

Subsystem: Amino sugar and nucleotide sugar metabolism